Organism: Saccharomyces cerevisiae S288C
Source: YMDB

Proteins
Probable 1-acyl-sn-glycerol-3-phosphate acyltransferase (SLC1, YDL052C, P33333); Glycerol-3-phosphate O-acyltransferase 1 (GPT1, YBL011W, P32784); Glycerol-3-phosphate O-acyltransferase 2 (GPT2, YKR067W, P36148); Lysophospholipid acyltransferase (ALE1, YOR175C, Q08548); CDP-diacylglycerol--glycerol-3-phosphate 3-phosphatidyltransferase (PGS1, YCL004W, P25578); Phosphatidate cytidylyltransferase (CDS1, YBR029C, P38221); Cardiolipin synthase (CRD1, YDL142C, Q07560); Lipase 5 (TGL5, YOR081C, Q12043); Lipase 4 (TGL4, YKR089C, P36165); Phosphatidylglycerophosphatase GEP4, mitochondrial (GEP4, YHR100C, P38812); Taz1p (N1NWI7); Cld1p (N1P9W4); Mitochondrial distribution and morphology protein 35 (MDM35, YKL053C-A, O60200); Mitochondrial distribution and morphology protein 10 (MDM10, YAL010C, P18409); Maintenance of mitochondrial morphology protein 1 (MMM1, YLL006W, P41800); Mitochondrial distribution and morphology protein 34 (MDM34, YGL219C, P53083); Phosphatidate cytidylyltransferase, mitochondrial (TAM41, YGR046W, P53230); Protein UPS1, mitochondrial (UPS1, YLR193C, Q05776); Lysophosphatidic acid:oleoyl-CoA acyltransferase 1 (LOA1, YPR139C, Q06508); Mitochondrial distribution and morphology protein 12 (MDM12, YOL009C, Q92328)

Metabolites
Coenzyme A; Glycerol 3-phosphate; Pyrophosphate; LPA(16:0/0:0); Cytidine triphosphate; Palmityl-CoA; Dihydroxyacetone phosphate; Cytidine monophosphate; NADPH; NADP; hexadec-2-enoyl-CoA; palmitoyl-CoA; hydron; water; phosphate; PA(16:0/16:1(9Z)); CL(10:0/14:1(11Z)/14:1(11Z)/26:0); 1-MLCL(0:0/16:0/16:0/16:0); 2-MLCL(16:0/16:0/16:0/0:0); CDP-DG(10:0/14:1(11Z)); CDP-DG(14:1(11Z)/26:0); PA(10:0/14:1(11Z)); PGP(16:0/16:0); PG(16:0/16:0); Glycerone phosphate

Reactions of these enzymes among the pathway's metabolites
1. PA(10:0/14:1(11Z)) + Hydrogen Ion + Cytidine triphosphate => Pyrophosphate + CDP-DG(10:0/14:1(11Z)); enzyme: Phosphatidate cytidylyltransferase (CDS1), Phosphatidate cytidylyltransferase, mitochondrial (TAM41)
2. CDP-DG(10:0/14:1(11Z)) + Glycerol 3-phosphate => PGP(16:0/16:0) + Hydrogen Ion + Cytidine monophosphate; enzyme: CDP-diacylglycerol--glycerol-3-phosphate 3-phosphatidyltransferase (PGS1)
3. PGP(16:0/16:0) + water => phosphate + PG(16:0/16:0); enzyme: Phosphatidylglycerophosphatase GEP4, mitochondrial (GEP4)
4. PG(16:0/16:0) + CDP-DG(14:1(11Z)/26:0) => Cytidine monophosphate + Hydrogen Ion + CL(10:0/14:1(11Z)/14:1(11Z)/26:0); enzyme: Cardiolipin synthase (CRD1)
5. CL(10:0/14:1(11Z)/14:1(11Z)/26:0) => 1-MLCL(0:0/16:0/16:0/16:0); enzyme: Cld1p (N1P9W4)
6. 2-MLCL(16:0/16:0/16:0/0:0) => CL(10:0/14:1(11Z)/14:1(11Z)/26:0); enzyme: Taz1p (N1NWI7)

Pathway: Cardiolipin Biosynthesis CL(10:0/14:1(11Z)/14:1(11Z)/26:0) (PW004277)